One subsystem of MEintmetabat6647Balanced (celawson87/reverseEcology), a genome-scale metabolic model of an organism or community that the file does not name: 3 reactions and 1 gene.

1. L-Valine-ABC transport, EC 3.6.3.22
   H2O [cytoplasm] + ATP [cytoplasm] + L-Valine [extracellular] -> H+ [cytoplasm] + Phosphate [cytoplasm] + ADP [cytoplasm] + L-Valine [cytoplasm]
   Genes: kb|g.236123.CDS.718

2. L-Isoleucine-ABC transport, EC 3.6.3.22
   H2O [cytoplasm] + ATP [cytoplasm] + L-Isoleucine [extracellular] -> H+ [cytoplasm] + Phosphate [cytoplasm] + ADP [cytoplasm] + L-Isoleucine [cytoplasm]
   Genes: kb|g.236123.CDS.718

3. L-Leucine-ABC transport, EC 3.6.3.22
   H2O [cytoplasm] + ATP [cytoplasm] + L-Leucine [extracellular] -> H+ [cytoplasm] + Phosphate [cytoplasm] + ADP [cytoplasm] + L-Leucine [cytoplasm]
   Genes: kb|g.236123.CDS.718

Subsystem: ABC transporter branched-chain amino acid (TC 3.A.1.4.1)